Cardiolipin Biosynthesis CL(15:0/20:1(11Z)/15:0/20:1(11Z)) (PW011801)

Organism: Saccharomyces cerevisiae S288C
Source: YMDB

Reactions of these enzymes among the pathway's metabolites
1. PA(15:0/20:1(11Z)) + Hydrogen Ion + Cytidine triphosphate => Pyrophosphate + CDP-DG(15:0/20:1(11Z)); enzyme: Phosphatidate cytidylyltransferase (CDS1), Phosphatidate cytidylyltransferase, mitochondrial (TAM41)
2. CDP-DG(15:0/20:1(11Z)) + Glycerol 3-phosphate => PGP(15:0/20:1(11Z)) + Hydrogen Ion + Cytidine monophosphate; enzyme: CDP-diacylglycerol--glycerol-3-phosphate 3-phosphatidyltransferase (PGS1)
3. PGP(15:0/20:1(11Z)) + Water => Phosphate + PG(15:0/20:1(11Z)); enzyme: Phosphatidylglycerophosphatase GEP4, mitochondrial (GEP4)
4. PG(15:0/20:1(11Z)) + CDP-DG(15:0/20:1(11Z)) => Cytidine monophosphate + Hydrogen Ion + CL(15:0/20:1(11Z)/15:0/20:1(11Z)); enzyme: Cardiolipin synthase (CRD1)
5. CL(15:0/20:1(11Z)/15:0/20:1(11Z)) => 1-MLCL(0:0/16:0/16:0/16:0); enzyme: Cld1p (N1P9W4)
6. 2-MLCL(16:0/16:0/16:0/0:0) => CL(15:0/20:1(11Z)/15:0/20:1(11Z)); enzyme: Taz1p (N1NWI7)

Proteins
Probable 1-acyl-sn-glycerol-3-phosphate acyltransferase (SLC1, YDL052C, P33333); Glycerol-3-phosphate O-acyltransferase 1 (GPT1, YBL011W, P32784); Glycerol-3-phosphate O-acyltransferase 2 (GPT2, YKR067W, P36148); Lysophospholipid acyltransferase (ALE1, YOR175C, Q08548); CDP-diacylglycerol--glycerol-3-phosphate 3-phosphatidyltransferase (PGS1, YCL004W, P25578); Phosphatidate cytidylyltransferase (CDS1, YBR029C, P38221); Cardiolipin synthase (CRD1, YDL142C, Q07560); Lipase 5 (TGL5, YOR081C, Q12043); Lipase 4 (TGL4, YKR089C, P36165); Phosphatidylglycerophosphatase GEP4, mitochondrial (GEP4, YHR100C, P38812); Taz1p (N1NWI7); Cld1p (N1P9W4); Mitochondrial distribution and morphology protein 35 (MDM35, YKL053C-A, O60200); Mitochondrial distribution and morphology protein 10 (MDM10, YAL010C, P18409); Maintenance of mitochondrial morphology protein 1 (MMM1, YLL006W, P41800); Mitochondrial distribution and morphology protein 34 (MDM34, YGL219C, P53083); Phosphatidate cytidylyltransferase, mitochondrial (TAM41, YGR046W, P53230); Protein UPS1, mitochondrial (UPS1, YLR193C, Q05776); Lysophosphatidic acid:oleoyl-CoA acyltransferase 1 (LOA1, YPR139C, Q06508); Mitochondrial distribution and morphology protein 12 (MDM12, YOL009C, Q92328)

Metabolites
Coenzyme A; Glycerol 3-phosphate; Pyrophosphate; LPA(16:0/0:0); Cytidine triphosphate; Palmityl-CoA; Dihydroxyacetone phosphate; Cytidine monophosphate; NADPH; NADP; hexadec-2-enoyl-CoA; palmitoyl-CoA; hydron; water; phosphate; PA(16:0/16:1(9Z)); CL(15:0/20:1(11Z)/15:0/20:1(11Z)); 1-MLCL(0:0/16:0/16:0/16:0); 2-MLCL(16:0/16:0/16:0/0:0); CDP-DG(15:0/20:1(11Z)); PA(15:0/20:1(11Z)); PGP(15:0/20:1(11Z)); PG(15:0/20:1(11Z)); Glycerone phosphate